Naphthalene degradation in Lactiplantibacillus plantarum
Subsystem of Lactobacillus plantarum strain LL441 (Tjmoutinho/Lactobacillus), a genome-scale metabolic model of Lactiplantibacillus plantarum. It holds 7 reactions and 7 genes.
The model file names no subsystems; reactions are grouped by the subsystem or pathway that their identifiers have in BiGG, VMH, KEGG or MetaCyc, so a group may be only a fragment of its pathway.

1. rxn04723 (rxn04723_c), EC 1.2.1.-
   H2O + NAD + 3-Methylsalicylaldehyde <=> NADH + 2 H+ + 3-Methylsalicylate  (cytosol)
   Genes: 1590_._309_._peg_._2553

2. (2-naphthyl)methanol:NAD+ oxidoreductase (rxn04736_c), EC 1.1.1.1
   NAD + (2-Naphthyl)methanol <=> NADH + H+ + 2-Naphthaldehyde  (cytosol)
   Genes: 1590_._309_._peg_._1382 or 1590_._309_._peg_._2429 or 1590_._309_._peg_._2646 or 1590_._309_._peg_._3031 or 1590_._309_._peg_._3032 or 1590_._309_._peg_._801

3. rxn04737 (rxn04737_c), EC 1.2.1.-
   H2O + NAD + 2-Naphthaldehyde <=> NADH + 2 H+ + 2-Naphthoic acid  (cytosol)
   Genes: 1590_._309_._peg_._2553

4. salicylaldehyde:NAD+ oxidoreductase (rxn02107_c), EC 1.2.1.-, 1.2.1.65
   H2O + NAD + Salicylaldehyde <=> NADH + 2 H+ + SALC  (cytosol)
   Genes: 1590_._309_._peg_._2553

5. 1-hydroxymethylnaphthalene:NAD+ oxidoreductase (rxn04726_c), EC 1.1.1.1
   NAD + 1-Naphthalenemethanol <=> NADH + H+ + 1-Naphthaldehyde  (cytosol)
   Genes: 1590_._309_._peg_._1382 or 1590_._309_._peg_._2429 or 1590_._309_._peg_._2646 or 1590_._309_._peg_._3031 or 1590_._309_._peg_._3032 or 1590_._309_._peg_._801

6. rxn04727 (rxn04727_c), EC 1.2.1.-
   H2O + NAD + 1-Naphthaldehyde <=> NADH + 2 H+ + 1-Naphthoic acid  (cytosol)
   Genes: 1590_._309_._peg_._2553

7. rxn04744 (rxn04744_c), EC 1.2.1.-
   H2O + NAD + 4-Hydroxymethylsalicylaldehyde <=> NADH + 2 H+ + 4-Hydroxymethylsalicylate  (cytosol)
   Genes: 1590_._309_._peg_._2553